GCA_001314995.1 (dienerlab/2026_strain_course): UTP and CTP de novo biosynthesis
Organism: an organism or community that the file does not name
17 reactions and 4 genes.

- ATP + 2'-Deoxy-5-hydroxymethylcytidine-5'-diphosphate <-> ADP + 2'-Deoxy-5-hydroxymethylcytidine-5'-triphosphate in the cytosol. ATP:2'-deoxy-5-hydroxymethylcytidine-5'-diphosphate phosphotransferase (EC 2.7.4.6), encoded by CP012938_1_3969.
- ATP + UDP <-> ADP + UTP in the cytosol. ATP:UDP phosphotransferase (EC 2.7.4.6), encoded by CP012938_1_3969.
- ATP + NH3 + UTP -> 2 H+ + ADP + Phosphate + CTP in the cytosol. UTP:ammonia ligase(ADP-forming) (EC 6.3.4.2), encoded by CP012938_1_1117.
- ATP + CDP <-> ADP + CTP in the cytosol. ATP:CDP phosphotransferase (EC 2.7.4.6), encoded by CP012938_1_3969.
- H2O + ATP + L-Glutamine + UTP -> 2 H+ + ADP + Phosphate + L-Glutamate + CTP in the cytosol. UTP:L-glutamine amido-ligase (ADP-forming) (EC 6.3.4.2), encoded by CP012938_1_1117.
- H+ + ATP + UMP <-> ADP + UDP in the cytosol. ATP:UMP phosphotransferase (EC 2.7.4.22, 2.7.4.14), encoded by CP012938_1_2062 or CP012938_1_2269.
- ATP + GDP <-> ADP + GTP in the cytosol. ATP:GDP phosphotransferase (EC 2.7.4.6), encoded by CP012938_1_3969.
- ATP + NDP <-> ADP + NTP in the cytosol. ATP:nucleoside-diphosphate phosphotransferase (EC 2.7.4.6), encoded by CP012938_1_3969.
- H+ + ATP + CMP -> ADP + CDP in the cytosol. ATP:CMP phosphotransferase (EC 2.7.4.22, 2.7.4.14), encoded by CP012938_1_2062 or CP012938_1_2269.
- ATP + IDP <-> ADP + ITP in the cytosol. ATP:IDP phosphotransferase (EC 2.7.4.6), encoded by CP012938_1_3969.
- ATP + dADP <-> ADP + dATP in the cytosol. ATP:dADP phosphotransferase (EC 2.7.4.6), encoded by CP012938_1_3969.
- H+ + ATP + dCMP <-> ADP + dCDP in the cytosol. ATP:dCMP phosphotransferase (EC 2.7.4.22, 2.7.4.14), encoded by CP012938_1_2062 or CP012938_1_2269.
- ATP + dCDP <-> ADP + dCTP in the cytosol. ATP:dCDP phosphotransferase (EC 2.7.4.6), encoded by CP012938_1_3969.
- ATP + dGDP <-> ADP + dGTP in the cytosol. ATP:dGDP phosphotransferase (EC 2.7.4.6), encoded by CP012938_1_3969.
- ATP + dTDP <-> ADP + TTP in the cytosol. ATP:dTDP phosphotransferase (EC 2.7.4.6), encoded by CP012938_1_3969.
- ATP + dUDP <-> ADP + dUTP in the cytosol. ATP:dUDP phosphotransferase (EC 2.7.4.6), encoded by CP012938_1_3969.
- ATP + dIDP <-> ADP + dITP in the cytosol. ATP:dIDP phosphotransferase (EC 2.7.4.6), encoded by CP012938_1_3969.